# Atrazine degradation - Burkholderia cenocepacia J2315
KEGG pathway bcj00791
Organism: Burkholderia cenocepacia J2315 (Prokaryotes > Bacteria > Betaproteobacteria > Burkholderia)
Derived from the reference map by orthology, which does not show that the pathway is active here.
Class: Metabolism > Xenobiotics biodegradation and metabolism

## Reactions
Urea => CO2. Urea + H2O <=> CO2 + 2 Ammonia (R00131, EC 3.5.1.5). Catalysed by urease subunit alpha: ureC (BCAL3106); urease subunit beta: ureB (BCAL3105); urease subunit gamma: ureA (BCAL3104).
Urea => Urea-1-carboxylate. ATP + Urea + HCO3- <=> ADP + Orthophosphate + Urea-1-carboxylate (R00774, EC 6.3.4.6). Catalysed by urea/guanidine carboxylase: BCAS0272.
Urea-1-carboxylate => CO2. Urea-1-carboxylate + H2O <=> 2 CO2 + 2 Ammonia (R00005, EC 3.5.1.54). Catalysed by allophanate hydrolase: BCAS0273.
Urea => HCO3-. Urea + 2 H2O <=> HCO3- + 2 Ammonia (R13420, EC 3.5.1.5). Catalysed by urease subunit alpha: ureC; urease subunit beta: ureB; urease subunit gamma: ureA.
ATP + Guanidine + HCO3- <=> ADP + Orthophosphate + Carboxyguanidine (R13626, EC 6.3.4.26). Catalysed by urea/guanidine carboxylase: BCAS0272.
Carboxyguanidine + H2O <=> Urea-1-carboxylate + Ammonia (R13628, EC 3.5.1.140). Catalysed by carboxyguanidine deiminase: BCAS0270; carboxyguanidine deiminase: BCAS0271.
